A KEGG organism pathway
Organism: Streptomyces xiamenensis (Prokaryotes > Bacteria > Actinomycetota > Streptomyces) (part 3 of 3)
Genes are placed on KEGG's reference pathway by orthology. The organism may not use every step.

Further reactions
2-Phospho-D-glycerate <=> 3-Phospho-D-glycerate (R01518, EC 5.4.2.11). Catalysed by 2,3-bisphosphoglycerate-dependent phosphoglycerate mutase: SXIM_31210; 2,3-bisphosphoglycerate-dependent phosphoglycerate mutase: SXIM_13350.
Ammonia <=> L-Glutamine. L-Glutamine + H2O <=> L-Glutamate + Ammonia (R00256, EC 3.5.1.2, 6.3.5.5). Catalysed by glutaminase: SXIM_12440; carbamoyl-phosphate synthase large subunit: SXIM_03390; carbamoyl-phosphate synthase small subunit: SXIM_03400; phosphoribosylformylglycinamidine synthase subunit PurQ / glutaminase: SXIM_29210.
Acarbose <=> Acarbose 7IV-phosphate. ATP + Acarbose <=> ADP + Acarbose 7IV-phosphate (R11184, EC 2.7.1.187). Catalysed by acarbose 7IV-phosphotransferase: SXIM_46650.
L-Proline <=> (S)-1-Pyrroline-5-carboxylate. L-Proline + NAD+ <=> (S)-1-Pyrroline-5-carboxylate + NADH + H+ (R01248, EC 1.5.1.2). Catalysed by pyrroline-5-carboxylate reductase: SXIM_22500.
L-Proline <=> (S)-1-Pyrroline-5-carboxylate. L-Proline + NADP+ <=> (S)-1-Pyrroline-5-carboxylate + NADPH + H+ (R01251, EC 1.5.1.2). Catalysed by pyrroline-5-carboxylate reductase: SXIM_22500.
L-Proline <=> (S)-1-Pyrroline-5-carboxylate. L-Proline + Quinone <=> (S)-1-Pyrroline-5-carboxylate + Hydroquinone (R01253, EC 1.5.5.2). Catalysed by proline dehydrogenase: SXIM_43390.
ATP + Glycerol <=> ADP + sn-Glycerol 3-phosphate (R00847, EC 2.7.1.30). Catalysed by glycerol kinase: SXIM_04890.
Links sn-Glycerol 3-phosphate and Glycerol. sn-Glycerol 3-phosphate + H2O <=> Glycerol + Orthophosphate (R00841, EC 3.1.3.21). Catalysed by glycerol-1-phosphatase: SXIM_07790.
Links D-Glyceraldehyde and D-Glycerate. D-Glyceraldehyde + NAD+ + H2O <=> D-Glycerate + NADH + H+ (R01752, EC 1.2.1.3). Catalysed by aldehyde dehydrogenase (NAD+): SXIM_01930, SXIM_35010.
CDP-diacylglycerol <=> Phosphatidylserine. CDP-diacylglycerol + L-Serine <=> CMP + Phosphatidylserine (R01800, EC 2.7.8.8). Catalysed by CDP-diacylglycerol---serine O-phosphatidyltransferase: SXIM_47930.
Phosphatidylserine <=> Phosphatidylethanolamine. Phosphatidylserine <=> Phosphatidylethanolamine + CO2 (R02055, EC 4.1.1.65). Catalysed by phosphatidylserine decarboxylase: SXIM_47940.
Phosphatidate <=> CDP-diacylglycerol. CTP + Phosphatidate <=> Diphosphate + CDP-diacylglycerol (R01799, EC 2.7.7.41). Catalysed by phosphatidate cytidylyltransferase: SXIM_44260.
Phosphatidate <=> 1-Acyl-sn-glycerol 3-phosphate. Phosphatidate + CoA <=> 1-Acyl-sn-glycerol 3-phosphate + Acyl-CoA (R02241, EC 2.3.1.51). Catalysed by 1-acyl-sn-glycerol-3-phosphate acyltransferase: SXIM_04080, SXIM_07550, SXIM_10610.
ADP <=> ATP. ATP + NDP <=> ADP + Nucleoside triphosphate (R00331, EC 2.7.4.6). Catalysed by nucleoside-diphosphate kinase: SXIM_15480.
L-Ornithine <=> L-Glutamate 5-semialdehyde. L-Ornithine + 2-Oxoglutarate <=> L-Glutamate 5-semialdehyde + L-Glutamate (R00667, EC 2.6.1.13). Catalysed by ornithine--oxo-acid transaminase: SXIM_34100, SXIM_53260.
L-Glutamate 5-semialdehyde <=> L-Glutamyl 5-phosphate. L-Glutamate 5-semialdehyde + Orthophosphate + NADP+ <=> L-Glutamyl 5-phosphate + NADPH + H+ (R03313, EC 1.2.1.41). Catalysed by glutamate-5-semialdehyde dehydrogenase: SXIM_15230.
N-Acetyl-L-glutamate 5-semialdehyde <=> N-Acetyl-L-glutamate 5-phosphate. N-Acetyl-L-glutamate 5-semialdehyde + Orthophosphate + NADP+ <=> N-Acetyl-L-glutamate 5-phosphate + NADPH + H+ (R03443, EC 1.2.1.38). Catalysed by N-acetyl-gamma-glutamyl-phosphate reductase: SXIM_04250.
N-Methylputrescine <=> 1-Methylpyrrolinium. N-Methylputrescine + Oxygen + H+ <=> 1-Methylpyrrolinium + Hydrogen peroxide + Ammonia (R04027, EC 1.4.3.21). Catalysed by primary-amine oxidase: SXIM_30490.
S-Adenosylmethioninamine + Putrescine <=> Spermidine. S-Adenosylmethioninamine + Putrescine <=> 5'-Methylthioadenosine + Spermidine (R01920, EC 2.5.1.16). Catalysed by spermidine synthase: SXIM_28740.
sn-Glycerol 3-phosphate <=> Glycerone phosphate. sn-Glycerol 3-phosphate + NAD+ <=> Glycerone phosphate + NADH + H+ (R00842, EC 1.1.1.94). Catalysed by glycerol-3-phosphate dehydrogenase (NAD(P)+): SXIM_43740.
sn-Glycerol 3-phosphate <=> Glycerone phosphate. sn-Glycerol 3-phosphate + NADP+ <=> Glycerone phosphate + NADPH + H+ (R00844, EC 1.1.1.94). Catalysed by glycerol-3-phosphate dehydrogenase (NAD(P)+): SXIM_43740.
sn-Glycerol 3-phosphate <=> Glycerone phosphate. sn-Glycerol 3-phosphate + FAD <=> Glycerone phosphate + FADH2 (R00848, EC 1.1.5.3). Catalysed by glycerol-3-phosphate dehydrogenase: SXIM_04900, SXIM_33320.
D-Ribulose 5-phosphate <=> D-Xylulose 5-phosphate (R01529, EC 5.1.3.1). Catalysed by ribulose-phosphate 3-epimerase: SXIM_03240.
2-Polyprenyl-6-methoxy-1,4-benzoquinone <=> 2-Polyprenyl-3-methyl-6-methoxy-1,4-benzoquinone. 2-Polyprenyl-6-methoxy-1,4-benzoquinone + S-Adenosyl-L-methionine <=> 2-Polyprenyl-3-methyl-6-methoxy-1,4-benzoquinone + S-Adenosyl-L-homocysteine (R08774). Catalysed by demethylmenaquinone methyltransferase / 2-methoxy-6-polyprenyl-1,4-benzoquinol methylase: SXIM_22090.
D-Fructose 6-phosphate <=> D-Fructose 1,6-bisphosphate. ATP + D-Fructose 6-phosphate <=> ADP + D-Fructose 1,6-bisphosphate (R00756, EC 2.7.1.11). Catalysed by ATP-dependent phosphofructokinase / diphosphate-dependent phosphofructokinase: SXIM_42370.
D-Fructose 1,6-bisphosphate <=> Glycerone phosphate + D-Glyceraldehyde 3-phosphate (R01068, EC 4.1.2.13). Catalysed by fructose-bisphosphate aldolase, class II: SXIM_28790.
D-Glyceraldehyde 3-phosphate <=> Glycerone phosphate (R01015, EC 5.3.1.1). Catalysed by triosephosphate isomerase (TIM): SXIM_08980, SXIM_40200.
D-Glyceraldehyde 3-phosphate <=> 3-Phospho-D-glyceroyl phosphate. D-Glyceraldehyde 3-phosphate + Orthophosphate + NAD+ <=> 3-Phospho-D-glyceroyl phosphate + NADH + H+ (R01061, EC 1.2.1.12). Catalysed by glyceraldehyde 3-phosphate dehydrogenase (phosphorylating): SXIM_09000.
D-Glyceraldehyde 3-phosphate + D-Fructose 6-phosphate <=> D-Erythrose 4-phosphate + D-Xylulose 5-phosphate. D-Fructose 6-phosphate + D-Glyceraldehyde 3-phosphate <=> D-Erythrose 4-phosphate + D-Xylulose 5-phosphate (R01067, EC 2.2.1.1). Catalysed by transketolase: SXIM_06460, SXIM_06470, SXIM_08890, SXIM_19840, SXIM_40230.
D-Glyceraldehyde 3-phosphate + Sedoheptulose 7-phosphate <=> D-Xylulose 5-phosphate + D-Ribose 5-phosphate. Sedoheptulose 7-phosphate + D-Glyceraldehyde 3-phosphate <=> D-Ribose 5-phosphate + D-Xylulose 5-phosphate (R01641, EC 2.2.1.1). Catalysed by transketolase: SXIM_06460, SXIM_06470, SXIM_08890, SXIM_19840, SXIM_40230.
D-Ribose 5-phosphate <=> 5-Phospho-alpha-D-ribose 1-diphosphate. ATP + D-Ribose 5-phosphate <=> AMP + 5-Phospho-alpha-D-ribose 1-diphosphate (R01049, EC 2.7.6.1). Catalysed by ribose-phosphate pyrophosphokinase: SXIM_19120.
D-Ribose 5-phosphate <=> D-Ribulose 5-phosphate (R01056, EC 5.3.1.6). Catalysed by ribose 5-phosphate isomerase B: SXIM_15890, SXIM_40190.
D-Glyceraldehyde 3-phosphate + Sedoheptulose 7-phosphate <=> D-Erythrose 4-phosphate + D-Fructose 6-phosphate. Sedoheptulose 7-phosphate + D-Glyceraldehyde 3-phosphate <=> D-Erythrose 4-phosphate + D-Fructose 6-phosphate (R08575, EC 2.2.1.2). Catalysed by transaldolase: SXIM_08900.
D-Fructose 6-phosphate <=> D-Fructose 1,6-bisphosphate. D-Fructose 1,6-bisphosphate + H2O <=> D-Fructose 6-phosphate + Orthophosphate (R00762, EC 3.1.3.11). Catalysed by fructose-1,6-bisphosphatase II: SXIM_36630.
D-Fructose 6-phosphate <=> D-Fructose 1,6-bisphosphate. Diphosphate + D-Fructose 6-phosphate <=> Orthophosphate + D-Fructose 1,6-bisphosphate (R00764, EC 2.7.1.90). Catalysed by ATP-dependent phosphofructokinase / diphosphate-dependent phosphofructokinase: SXIM_42370.
NDP-2-amino-4-oxo-2,6-dideoxy-D-galactose <=> NDP-2-amino-2,6-dideoxy-D-galactose (R11433). Catalysed by NDP-hexose 4-ketoreductase: SXIM_37530.
2-Oxoadipate <=> Glutaryl-CoA. 2-Oxoadipate + CoA + NAD+ <=> Glutaryl-CoA + CO2 + NADH + H+ (R01933, EC 1.2.1.-). Catalysed by dihydrolipoyl dehydrogenase: SXIM_11060, SXIM_23270.
Glutaryl-CoA <=> Crotonoyl-CoA. Glutaryl-CoA + Electron-transferring flavoprotein <=> Crotonoyl-CoA + Reduced electron-transferring flavoprotein + CO2 (R02488, EC 1.3.8.6). Catalysed by glutaryl-CoA dehydrogenase: SXIM_07480.
Deacetylcephalosporin C <=> Cephalosporin C. Cephalosporin C + H2O <=> Deacetylcephalosporin C + Acetate (R03062, EC 3.1.1.41). Catalysed by cephalosporin-C deacetylase: SXIM_01740, SXIM_41590.
Cephalosporin C <=> (7R)-7-(5-Carboxy-5-oxopentanoyl)aminocephalosporinate. Cephalosporin C + H2O + Oxygen <=> (7R)-7-(5-Carboxy-5-oxopentanoyl)aminocephalosporinate + Ammonia + Hydrogen peroxide (R07400, EC 1.4.3.3). Catalysed by D-amino-acid oxidase: SXIM_01840.
Indole <=> L-Tryptophan. L-Serine + Indole <=> L-Tryptophan + H2O (R00674, EC 4.2.1.20). Catalysed by tryptophan synthase alpha chain: SXIM_09610; tryptophan synthase beta chain: SXIM_09620.
L-Arginine <=> L-Citrulline. L-Arginine + H2O <=> L-Citrulline + Ammonia (R00552, EC 3.5.3.6). Catalysed by arginine deiminase: SXIM_46190.
Propanoyl-CoA <=> (S)-Methylmalonyl-CoA. ATP + Propanoyl-CoA + HCO3- <=> ADP + Orthophosphate + (S)-Methylmalonyl-CoA (R01859, EC 6.4.1.3). Catalysed by acetyl-CoA/propionyl-CoA/long-chain acyl-CoA carboxylase, biotin carboxylase, biotin carboxyl carrier protein: SXIM_35230; propionyl-CoA/long-chain acyl-CoA carboxylase carboxyl transferase subunit: SXIM_35300; acyl-CoA carboxylase epsilon subunit: SXIM_35290.
Prephenate <=> 3-(4-Hydroxyphenyl)pyruvate. Prephenate + NAD+ <=> 3-(4-Hydroxyphenyl)pyruvate + CO2 + NADH + H+ (R01728, EC 1.3.1.12). Catalysed by prephenate dehydrogenase: SXIM_07570.
Demethylphosphinothricin <=> N-Acetyldemethylphosphinothricin. Demethylphosphinothricin + Acetyl-CoA <=> N-Acetyldemethylphosphinothricin + CoA (R08871, EC 2.3.1.183). Catalysed by phosphinothricin acetyltransferase: SXIM_43020.
N-Acetylphosphinothricin <=> L-Phosphinothricin. Acetyl-CoA + L-Phosphinothricin <=> CoA + N-Acetylphosphinothricin (R08938, EC 2.3.1.183). Catalysed by phosphinothricin acetyltransferase: SXIM_43020.
Isocitrate <=> Oxalosuccinate. Isocitrate + NADP+ <=> Oxalosuccinate + NADPH + H+ (R01899, EC 1.1.1.42). Catalysed by isocitrate dehydrogenase: SXIM_34090.
Oxalosuccinate <=> 2-Oxoglutarate. Oxalosuccinate <=> 2-Oxoglutarate + CO2 (R00268, EC 1.1.1.42). Catalysed by isocitrate dehydrogenase: SXIM_34090.
(S)-Malate <=> Fumarate. (S)-Malate <=> Fumarate + H2O (R01082, EC 4.2.1.2). Catalysed by fumarate hydratase, class I: SXIM_36520; fumarate hydratase, class II: SXIM_36530.
alpha-D-Glucose 6-phosphate <=> beta-D-Glucose 6-phosphate (R02739, EC 5.3.1.9). Catalysed by glucose-6-phosphate isomerase: SXIM_08940.
beta-D-Glucose 6-phosphate <=> D-Glucono-1,5-lactone 6-phosphate. beta-D-Glucose 6-phosphate + NADP+ <=> D-Glucono-1,5-lactone 6-phosphate + NADPH + H+ (R02736, EC 1.1.1.363, 1.1.1.49). Catalysed by glucose-6-phosphate 1-dehydrogenase: SXIM_08910.
D-Glucono-1,5-lactone 6-phosphate <=> 6-Phospho-D-gluconate. D-Glucono-1,5-lactone 6-phosphate + H2O <=> 6-Phospho-D-gluconate (R02035, EC 3.1.1.31). Catalysed by 6-phosphogluconolactonase: SXIM_08930.
6-Phospho-D-gluconate <=> D-Ribulose 5-phosphate. 6-Phospho-D-gluconate + NADP+ <=> D-Ribulose 5-phosphate + CO2 + NADPH + H+ (R01528, EC 1.1.1.44). Catalysed by 6-phosphogluconate dehydrogenase: SXIM_26850, SXIM_51170.
6-Phospho-D-gluconate <=> D-Ribulose 5-phosphate. 6-Phospho-D-gluconate + NAD+ <=> D-Ribulose 5-phosphate + CO2 + NADH + H+ (R10221, EC 1.1.1.343). Catalysed by 6-phosphogluconate dehydrogenase: SXIM_26850, SXIM_51170.
beta-D-Glucose 6-phosphate <=> D-Glucono-1,5-lactone 6-phosphate. beta-D-Glucose 6-phosphate + NAD+ <=> D-Glucono-1,5-lactone 6-phosphate + NADH + H+ (R10907, EC 1.1.1.363). Catalysed by glucose-6-phosphate 1-dehydrogenase: SXIM_08910.
alpha-D-Glucose 6-phosphate <=> beta-D-Fructose 6-phosphate (R02740, EC 5.3.1.9). Catalysed by glucose-6-phosphate isomerase: SXIM_08940.
alpha-D-Glucose 6-phosphate <=> D-Fructose 6-phosphate (R13199, EC 5.3.1.9). Catalysed by glucose-6-phosphate isomerase: SXIM_08940.
D-Glucose 6-phosphate <=> D-Glucose. ATP + D-Glucose <=> ADP + D-Glucose 6-phosphate (R00299, EC 2.7.1.2). Catalysed by glucokinase: SXIM_10660, SXIM_31610, SXIM_47290, SXIM_51760.
D-Gluconic acid <=> 6-Phospho-D-gluconate. ATP + D-Gluconic acid <=> ADP + 6-Phospho-D-gluconate (R01737, EC 2.7.1.12). Catalysed by gluconokinase: SXIM_34750.
D-Glucose 6-phosphate <=> D-Fructose 6-phosphate (R00771, EC 5.3.1.9). Catalysed by glucose-6-phosphate isomerase: SXIM_08940.
D-Glucose 6-phosphate <=> 1D-myo-Inositol 3-phosphate (R07324, EC 5.5.1.4). Catalysed by myo-inositol-1-phosphate synthase: SXIM_25250, SXIM_26620.
1D-myo-Inositol 3-phosphate <=> myo-Inositol. 1D-myo-Inositol 3-phosphate + H2O <=> myo-Inositol + Orthophosphate (R01187, EC 3.1.3.25). Catalysed by myo-inositol-1(or 4)-monophosphatase: SXIM_45880.
myo-Inositol <=> 2,4,6/3,5-Pentahydroxycyclohexanone. myo-Inositol + NAD+ <=> 2,4,6/3,5-Pentahydroxycyclohexanone + NADH + H+ (R01183, EC 1.1.1.18). Catalysed by myo-inositol 2-dehydrogenase / D-chiro-inositol 1-dehydrogenase: SXIM_17310.
Starch <=> D-Glucose 1-phosphate. Starch + Orthophosphate <=> Amylose + D-Glucose 1-phosphate (R02111, EC 2.4.1.1). Catalysed by glycogen phosphorylase: SXIM_42620.
Starch <=> Maltose + Dextrin. Starch <=> Dextrin + Maltose (R02112, EC 3.2.1.1). Catalysed by alpha-amylase: SXIM_11390; maltose alpha-D-glucosyltransferase / alpha-amylase: SXIM_42550.
Maltodextrin <=> Maltose. Maltodextrin + H2O <=> Maltose (R11262, EC 3.2.1.1). Catalysed by alpha-amylase: SXIM_11390; maltose alpha-D-glucosyltransferase / alpha-amylase: SXIM_42550.
O-Succinyl-L-homoserine <=> Succinate + L-Cystathionine. O-Succinyl-L-homoserine + L-Cysteine <=> L-Cystathionine + Succinate (R03260, EC 2.5.1.48). Catalysed by cystathionine gamma-synthase: SXIM_35460.
Succinate <=> Succinyl-CoA. ATP + Succinate + CoA <=> ADP + Orthophosphate + Succinyl-CoA (R00405, EC 6.2.1.5). Catalysed by succinyl-CoA synthetase alpha subunit: SXIM_33840; succinyl-CoA synthetase beta subunit: SXIM_33830.
Succinate <=> Fumarate. Quinone + Succinate <=> Hydroquinone + Fumarate (R02164, EC 1.3.5.1). Catalysed by succinate dehydrogenase flavoprotein subunit: SXIM_09850, SXIM_34470; succinate dehydrogenase iron-sulfur subunit: SXIM_09860, SXIM_34460; succinate dehydrogenase cytochrome b subunit: SXIM_09840, SXIM_34490; succinate dehydrogenase membrane anchor subunit: SXIM_34480.
L-Threonine <=> Glycine. L-Threonine <=> Glycine + Acetaldehyde (R00751, EC 4.1.2.48). Catalysed by threonine aldolase: SXIM_51700.
L-Threonine <=> 2-Oxobutanoate. L-Threonine <=> 2-Oxobutanoate + Ammonia (R00996, EC 4.3.1.19). Catalysed by threonine dehydratase: SXIM_35480.
dTDP-3-amino-2,3,6-trideoxy-C-methyl-D-erythro-hexopyranos-4-ulose <=> dTDP-L-4-oxovancosamine (R06628, EC 5.1.3.-). Catalysed by 5-epimerase: SXIM_35750.
dTDP-3-amino-2,3,6-trideoxy-4-keto-D-glucose <=> dTDP-3-amino-4-oxo-2,3,6-trideoxy-L-allose (R11138). Catalysed by 5-epimerase: SXIM_35750.
Penicillin <=> 6-Aminopenicillanate. Penicillin + H2O <=> Carboxylate + 6-Aminopenicillanate (R02170, EC 3.5.1.11). Catalysed by penicillin G amidase: SXIM_20060.
Penicillin <=> Penicilloic acid. Penicillin + H2O <=> Penicilloic acid (R06363, EC 3.5.2.6). Catalysed by beta-lactamase class A: SXIM_52910, SXIM_52930.
Fe-coproporphyrin III <=> Coproporphyrin III. Fe-coproporphyrin III + 2 H+ <=> Coproporphyrin III + Fe2+ (R11329, EC 4.99.1.9). Catalysed by protoporphyrin/coproporphyrin ferrochelatase: SXIM_45870.
Aminofructose 6-phosphate <=> Iminoerythrose 4-phosphate. Aminofructose 6-phosphate + D-Ribose 5-phosphate <=> Iminoerythrose 4-phosphate + Sedoheptulose 7-phosphate (R06590, EC 2.2.1.1). Catalysed by transketolase: SXIM_06460, SXIM_06470, SXIM_08890, SXIM_19840, SXIM_40230.
Cadaverine <=> 5-Aminopentanal. Cadaverine + H2O + Oxygen <=> 5-Aminopentanal + Ammonia + Hydrogen peroxide (R06740, EC 1.4.3.21). Catalysed by primary-amine oxidase: SXIM_30490.
AMP <=> ADP. ATP + AMP <=> 2 ADP (R00127, EC 2.7.4.3). Catalysed by adenylate kinase: SXIM_20660.
IMP <=> 1-(5'-Phosphoribosyl)-5-formamido-4-imidazolecarboxamide. IMP + H2O <=> 1-(5'-Phosphoribosyl)-5-formamido-4-imidazolecarboxamide (R01127, EC 3.5.4.10). Catalysed by phosphoribosylaminoimidazolecarboxamide formyltransferase / IMP cyclohydrolase: SXIM_33930.
IMP <=> Xanthosine 5'-phosphate. IMP + NAD+ + H2O <=> Xanthosine 5'-phosphate + NADH + H+ (R01130, EC 1.1.1.205). Catalysed by IMP dehydrogenase: SXIM_33270, SXIM_33280.
Xanthosine 5'-phosphate <=> Xanthine. Xanthosine 5'-phosphate + Diphosphate <=> Xanthine + 5-Phospho-alpha-D-ribose 1-diphosphate (R02142, EC 2.4.2.8). Catalysed by hypoxanthine phosphoribosyltransferase: SXIM_23070.
Xanthosine 5'-phosphate <=> Xanthosine. Xanthosine 5'-phosphate + H2O <=> Xanthosine + Orthophosphate (R02719, EC 3.1.3.5). Catalysed by 5'-nucleotidase: SXIM_31030; 5'-nucleotidase: SXIM_39160.
Xanthosine <=> Xanthine. Xanthosine + Orthophosphate <=> Xanthine + alpha-D-Ribose 1-phosphate (R02297, EC 2.4.2.1). Catalysed by purine-nucleoside phosphorylase: SXIM_35170.
Sulfate <=> Adenylyl sulfate. ATP + Sulfate <=> Diphosphate + Adenylyl sulfate (R00529, EC 2.7.7.4). Catalysed by sulfate adenylyltransferase subunit 1: SXIM_46840; sulfate adenylyltransferase subunit 2: SXIM_46850.
L-Asparagine <=> L-Aspartate. ATP + L-Aspartate + L-Glutamine + H2O <=> AMP + Diphosphate + L-Asparagine + L-Glutamate (R00578, EC 6.3.5.4). Catalysed by asparagine synthase (glutamine-hydrolysing): SXIM_02640, SXIM_40790.
Ethanol <=> Acetaldehyde. Ethanol + NAD+ <=> Acetaldehyde + NADH + H+ (R00754, EC 1.1.1.1). Catalysed by alcohol dehydrogenase, propanol-preferring: SXIM_09190, SXIM_43340.
5-Phosphoribosylamine <=> 5-Phospho-alpha-D-ribose 1-diphosphate. 5-Phosphoribosylamine + Diphosphate + L-Glutamate <=> L-Glutamine + 5-Phospho-alpha-D-ribose 1-diphosphate + H2O (R01072, EC 2.4.2.14). Catalysed by amidophosphoribosyltransferase: SXIM_29440.
L-Leucine <=> 4-Methyl-2-oxopentanoate. L-Leucine + 2-Oxoglutarate <=> 4-Methyl-2-oxopentanoate + L-Glutamate (R01090, EC 2.6.1.42). Catalysed by branched-chain amino acid aminotransferase: SXIM_03920, SXIM_43430.
Butanoyl-CoA <=> Crotonoyl-CoA. Butanoyl-CoA + FAD <=> FADH2 + Crotonoyl-CoA (R01175, EC 1.3.3.6). Catalysed by acyl-CoA oxidase: SXIM_48620.
alpha-D-Glucose <=> beta-D-Glucose (R01602, EC 5.1.3.3). Catalysed by aldose 1-epimerase: SXIM_02720, SXIM_13470, SXIM_28770.
beta-D-Glucose <=> beta-D-Glucose 6-phosphate. ATP + beta-D-Glucose <=> ADP + beta-D-Glucose 6-phosphate (R01600, EC 2.7.1.2). Catalysed by glucokinase: SXIM_10660, SXIM_31610, SXIM_47290, SXIM_51760.
Apo-[acyl-carrier protein] <=> Acyl-carrier protein. CoA + Apo-[acyl-carrier protein] <=> Adenosine 3',5'-bisphosphate + Acyl-carrier protein (R01625, EC 2.7.8.7). Catalysed by holo-[acyl-carrier protein] synthase: SXIM_20460.
alpha-D-Glucose <=> alpha-D-Glucose 6-phosphate. ATP + alpha-D-Glucose <=> ADP + alpha-D-Glucose 6-phosphate (R01786, EC 2.7.1.2). Catalysed by glucokinase: SXIM_10660, SXIM_31610, SXIM_47290, SXIM_51760.
N-Acetylornithine <=> N-Acetyl-L-glutamate 5-semialdehyde. N-Acetylornithine + 2-Oxoglutarate <=> N-Acetyl-L-glutamate 5-semialdehyde + L-Glutamate (R02283, EC 2.6.1.11). Catalysed by acetylornithine/N-succinyldiaminopimelate aminotransferase: SXIM_04220.
Prunasin <=> Mandelonitrile. Prunasin + H2O <=> Mandelonitrile + D-Glucose (R02558, EC 3.2.1.21). Catalysed by beta-glucosidase: SXIM_41670, SXIM_44470; beta-glucosidase: SXIM_39530, SXIM_50760.
(R,R)-Butane-2,3-diol <=> (R)-Acetoin. (R,R)-Butane-2,3-diol + NAD+ <=> (R)-Acetoin + NADH + H+ (R02946, EC 1.1.1.4). Catalysed by (R,R)-butanediol dehydrogenase / meso-butanediol dehydrogenase / diacetyl reductase: SXIM_15070.
Prunasin <=> Amygdalin. Prunasin + D-Glucose <=> Amygdalin + H2O (R02985, EC 3.2.1.21). Catalysed by beta-glucosidase: SXIM_41670, SXIM_44470; beta-glucosidase: SXIM_39530, SXIM_50760.
(S)-3-Hydroxybutanoyl-CoA <=> Crotonoyl-CoA. (S)-3-Hydroxybutanoyl-CoA <=> Crotonoyl-CoA + H2O (R03026, EC 4.2.1.17). Catalysed by enoyl-CoA hydratase: SXIM_42670.
(S)-2-Methylbutanoyl-CoA <=> 2-Methylbut-2-enoyl-CoA. (S)-2-Methylbutanoyl-CoA + Acceptor <=> 2-Methylbut-2-enoyl-CoA + Reduced acceptor (R03172, EC 1.3.8.5). Catalysed by short-chain 2-methylacyl-CoA dehydrogenase: SXIM_37940.
Links (S)-2-Methylbutanoyl-CoA and CoA. (S)-2-Methylbutanoyl-CoA + Enzyme N6-(dihydrolipoyl)lysine <=> CoA + [Dihydrolipoyllysine-residue (2-methylpropanoyl)transferase] S-(2-methylbutanoyl)dihydrolipoyllysine (R03174, EC 2.3.1.168). Catalysed by 2-oxoisovalerate dehydrogenase E2 component (dihydrolipoyl transacylase): SXIM_27620, SXIM_27730.
5-Phosphoribosylamine <=> 5'-Phosphoribosylglycinamide. ATP + 5-Phosphoribosylamine + Glycine <=> ADP + Orthophosphate + 5'-Phosphoribosylglycinamide (R04144, EC 6.3.4.13). Catalysed by phosphoribosylamine---glycine ligase: SXIM_29050.
5'-Phosphoribosylglycinamide <=> 5'-Phosphoribosyl-N-formylglycinamide. 10-Formyltetrahydrofolate + 5'-Phosphoribosylglycinamide <=> Tetrahydrofolate + 5'-Phosphoribosyl-N-formylglycinamide (R04325, EC 2.1.2.2). Catalysed by phosphoribosylglycinamide formyltransferase 1: SXIM_33920.
5'-Phosphoribosyl-N-formylglycinamide <=> 2-(Formamido)-N1-(5'-phosphoribosyl)acetamidine. ATP + 5'-Phosphoribosyl-N-formylglycinamide + L-Glutamine + H2O <=> ADP + Orthophosphate + 2-(Formamido)-N1-(5'-phosphoribosyl)acetamidine + L-Glutamate (R04463, EC 6.3.5.3). Catalysed by phosphoribosylformylglycinamidine synthase subunit PurS: SXIM_29200; phosphoribosylformylglycinamidine synthase subunit PurQ / glutaminase: SXIM_29210; phosphoribosylformylglycinamidine synthase subunit PurL: SXIM_29220.
2-(Formamido)-N1-(5'-phosphoribosyl)acetamidine <=> Aminoimidazole ribotide. ATP + 2-(Formamido)-N1-(5'-phosphoribosyl)acetamidine <=> ADP + Orthophosphate + Aminoimidazole ribotide (R04208, EC 6.3.3.1). Catalysed by phosphoribosylformylglycinamidine cyclo-ligase: SXIM_29450.
Aminoimidazole ribotide <=> 5-Carboxyamino-1-(5-phospho-D-ribosyl)imidazole. ATP + Aminoimidazole ribotide + HCO3- <=> ADP + Orthophosphate + 5-Carboxyamino-1-(5-phospho-D-ribosyl)imidazole (R07404, EC 6.3.4.18). Catalysed by 5-(carboxyamino)imidazole ribonucleotide synthase: SXIM_18490.
5-Carboxyamino-1-(5-phospho-D-ribosyl)imidazole <=> 1-(5-Phospho-D-ribosyl)-5-amino-4-imidazolecarboxylate (R07405, EC 5.4.99.18). Catalysed by 5-(carboxyamino)imidazole ribonucleotide mutase: SXIM_18480.
1-(5-Phospho-D-ribosyl)-5-amino-4-imidazolecarboxylate <=> 1-(5'-Phosphoribosyl)-5-amino-4-(N-succinocarboxamide)-imidazole. ATP + 1-(5-Phospho-D-ribosyl)-5-amino-4-imidazolecarboxylate + L-Aspartate <=> ADP + Orthophosphate + 1-(5'-Phosphoribosyl)-5-amino-4-(N-succinocarboxamide)-imidazole (R04591, EC 6.3.2.6). Catalysed by phosphoribosylaminoimidazole-succinocarboxamide synthase: SXIM_29090.
1-(5'-Phosphoribosyl)-5-amino-4-(N-succinocarboxamide)-imidazole <=> 1-(5'-Phosphoribosyl)-5-amino-4-imidazolecarboxamide. 1-(5'-Phosphoribosyl)-5-amino-4-(N-succinocarboxamide)-imidazole <=> Fumarate + 1-(5'-Phosphoribosyl)-5-amino-4-imidazolecarboxamide (R04559, EC 4.3.2.2). Catalysed by adenylosuccinate lyase: SXIM_36130, SXIM_53090.
1-(5'-Phosphoribosyl)-5-amino-4-imidazolecarboxamide <=> 1-(5'-Phosphoribosyl)-5-formamido-4-imidazolecarboxamide. 10-Formyltetrahydrofolate + 1-(5'-Phosphoribosyl)-5-amino-4-imidazolecarboxamide <=> Tetrahydrofolate + 1-(5'-Phosphoribosyl)-5-formamido-4-imidazolecarboxamide (R04560, EC 2.1.2.3). Catalysed by phosphoribosylaminoimidazolecarboxamide formyltransferase / IMP cyclohydrolase: SXIM_33930.
(2S,3S)-3-Hydroxy-2-methylbutanoyl-CoA <=> 2-Methylbut-2-enoyl-CoA. (2S,3S)-3-Hydroxy-2-methylbutanoyl-CoA <=> 2-Methylbut-2-enoyl-CoA + H2O (R04204, EC 4.2.1.17). Catalysed by enoyl-CoA hydratase: SXIM_42670.
2-Octaprenyl-6-methoxy-1,4-benzoquinone <=> 2-Octaprenyl-3-methyl-6-methoxy-1,4-benzoquinone. 2-Octaprenyl-6-methoxy-1,4-benzoquinone + S-Adenosyl-L-methionine <=> 2-Octaprenyl-3-methyl-6-methoxy-1,4-benzoquinone + S-Adenosyl-L-homocysteine (R04990). Catalysed by demethylmenaquinone methyltransferase / 2-methoxy-6-polyprenyl-1,4-benzoquinol methylase: SXIM_22090.
3,5-Dihydroxy-phenylglycine <=> 3,5-Dihydroxyphenylglyoxylate. 3,5-Dihydroxy-phenylglycine + 2-Oxoglutarate <=> 3,5-Dihydroxyphenylglyoxylate + L-Glutamate (R06634, EC 2.6.1.103). Catalysed by (S)-3,5-dihydroxyphenylglycine transaminase: SXIM_47470.
Diplopterol <=> Squalene. Squalene + H2O <=> Diplopterol (R07323, EC 4.2.1.129). Catalysed by squalene-hopene/tetraprenyl-beta-curcumene cyclase: SXIM_51340.
Butanoyl-CoA <=> Crotonoyl-CoA. Butanoyl-CoA + NADP+ <=> Crotonoyl-CoA + NADPH + H+ (R09738, EC 1.3.1.86). Catalysed by crotonyl-CoA reductase: SXIM_01950.
meso-2,3-Butanediol <=> (S)-Acetoin. meso-2,3-Butanediol + NAD+ <=> (S)-Acetoin + NADH + H+ (R10504, EC 1.1.1.-). Catalysed by (R,R)-butanediol dehydrogenase / meso-butanediol dehydrogenase / diacetyl reductase: SXIM_15070.
Very-long-chain acyl-CoA <=> Very-long-chain alpha-carboxyacyl-CoA. ATP + Very-long-chain acyl-CoA + HCO3- <=> ADP + Orthophosphate + Very-long-chain alpha-carboxyacyl-CoA (R13256, EC 6.4.1.-). Catalysed by acetyl-CoA/propionyl-CoA/long-chain acyl-CoA carboxylase, biotin carboxylase, biotin carboxyl carrier protein: SXIM_35230; propionyl-CoA/long-chain acyl-CoA carboxylase carboxyl transferase subunit: SXIM_35300; acyl-CoA carboxylase epsilon subunit: SXIM_35290.
Bilirubin <=> Biliverdin. Bilirubin + Oxidised coenzyme F420-(gamma-Glu)n <=> Biliverdin + Reduced coenzyme F420-(gamma-Glu)n (R12481, EC 1.3.98.-). Catalysed by F420H(2)-dependent biliverdin reductase: SXIM_54380.
Links Very-long-chain acyl-[acyl-carrier protein] and Very-long-chain trans-2-enoyl-[acyl-carrier protein]. Very-long-chain acyl-[acyl-carrier protein] + NAD+ <=> Very-long-chain trans-2-enoyl-[acyl-carrier protein] + NADH + H+ (R13265, EC 1.3.1.118). Catalysed by meromycolic acid enoyl-[acyl-carrier protein] reductase: SXIM_08040, SXIM_30370.
UDP-glucose <=> D-Glucose 1-phosphate. UTP + D-Glucose 1-phosphate <=> Diphosphate + UDP-glucose (R00289, EC 2.7.7.9). Catalysed by UTP--glucose-1-phosphate uridylyltransferase: SXIM_20040.
D-Fructose <=> D-Fructose 6-phosphate. ATP + D-Fructose <=> ADP + D-Fructose 6-phosphate (R00760, EC 2.7.1.4). Catalysed by fructokinase: SXIM_50080.
Sucrose <=> D-Fructose. Sucrose + H2O <=> D-Fructose + D-Glucose (R00801, EC 3.2.1.20). Catalysed by alpha-glucosidase: SXIM_06560, SXIM_11410, SXIM_11670.
UDP-glucose <=> alpha,alpha'-Trehalose 6-phosphate. UDP-glucose + alpha-D-Glucose 6-phosphate <=> UDP + alpha,alpha'-Trehalose 6-phosphate (R02737, EC 2.4.1.15). Catalysed by trehalose 6-phosphate synthase: SXIM_31670.
alpha,alpha'-Trehalose 6-phosphate <=> alpha,alpha-Trehalose. alpha,alpha'-Trehalose 6-phosphate + H2O <=> alpha,alpha-Trehalose + Orthophosphate (R02778, EC 3.1.3.12). Catalysed by trehalose 6-phosphate phosphatase: SXIM_31650.
(S)-3-Methyl-2-oxopentanoic acid + Enzyme N6-(lipoyl)lysine <=> [Dihydrolipoyllysine-residue (2-methylpropanoyl)transferase] S-(2-methylbutanoyl)dihydrolipoyllysine + CO2 (R04225, EC 1.2.4.4). Catalysed by 2-oxoisovalerate dehydrogenase E1 component subunit alpha: SXIM_27600, SXIM_27750; 2-oxoisovalerate dehydrogenase E1 component subunit beta: SXIM_27610, SXIM_27740.
Prephytoene diphosphate <=> all-trans-Phytoene + Diphosphate (R07270, EC 2.5.1.32). Catalysed by 15-cis-phytoene synthase: SXIM_50470.
Enzyme N6-(dihydrolipoyl)lysine + NAD+ <=> Enzyme N6-(lipoyl)lysine + NADH + H+ (R07618, EC 1.8.1.4). Catalysed by dihydrolipoyl dehydrogenase: SXIM_11060, SXIM_23270.
Long-chain acyl-[acyl-carrier protein] + NAD+ <=> Long-chain trans-2-enoyl-[acyl-carrier protein] + NADH + H+ (R13261, EC 1.3.1.118). Catalysed by meromycolic acid enoyl-[acyl-carrier protein] reductase: SXIM_08040, SXIM_30370.

Other genes on the map
SXIM_27790: nitric oxide synthase-like protein [K00491; EC 1.14.14.47]
SXIM_14470: pyruvate phosphate dikinase [K01006; EC 2.7.9.1]

The pathway described above: Biosynthesis of secondary metabolites - Streptomyces xiamenensis
KEGG pathway sxi01110

Modules complete in this genome
Valine/isoleucine biosynthesis, pyruvate => valine / 2-oxobutanoate => isoleucine (M00019)
Tryptophan biosynthesis, chorismate => tryptophan (M00023)
C10-C20 isoprenoid biosynthesis, bacteria (M00364)
C10-C20 isoprenoid biosynthesis, archaea (M00365)
Histidine biosynthesis, PRPP => histidine (M00026)
Glyoxylate cycle (M00012)
Pantothenate biosynthesis, valine/L-aspartate => pantothenate (M00119)
Threonine biosynthesis, aspartate => homoserine => threonine (M00018)
C5 isoprenoid biosynthesis, non-mevalonate pathway (M00096)
Type II polyketide backbone biosynthesis, acyl-CoA + malonyl-CoA => polyketide (M00778)
Leucine biosynthesis, 2-oxoisovalerate => 2-oxoisocaproate (M00432)
Siroheme biosynthesis, glutamyl-tRNA => siroheme (M00846)
Ornithine-ammonia cycle (M00978)
